Arachidonic acid metabolism in Listeria monocytogenes serotype 4a (strain M7)
Subsystem of Path2Models BMID000000142325, a genome-scale metabolic model of Listeria monocytogenes serotype 4a (strain M7). It holds 2 reactions and 1 gene.
The model assigns no subsystems; reactions are grouped by the KEGG pathway of their KEGG reaction, so a group may be only a fragment of its pathway. Arrows are two-way because the pipeline did not curate directions.

- 15(S)-HPETE(1-) + 2 glutathione ⇌ glutathione disulfide(2-) + H2O + 15(S)-HETE(1-) in the intracellular. Glutathione: 15-HPETE oxidoreductase (EC 1.11.1.9), encoded by LMM7_1020.
- 2 glutathione + 5(S)-HPTE ⇌ glutathione disulfide(2-) + H2O + 5-hydroxy-6E,8Z,11Z,14Z-icosatetraenoate in the intracellular. Glutathione: 5-HPETE oxidoreductase (EC 1.11.1.9), encoded by LMM7_1020.